# Fatty Acid Oxidation (SMP0373388)

Organism: Paraprevotella xylaniphila YIT 11841
Category: Metabolite Pathway / Metabolic
Propagated by homology from SMP0000781

## Summary
Fatty acid oxidation is also known as beta-oxidation. The fatty acid oxidation pathway converts fatty acids into acetyl-CoA under both anaerobic and aerobic conditions. Enzymes in this pathway can process short and long chain fatty acids, both starting the conversion of acyl-CoA to enoyl-CoA. The pathway continues in a cycle, each turn removing two carbon atoms from the input acyl-CoA to produce acetyl-CoA and NADH. Fatty acids are an important source of energy because they can be reduced due to their anhydrous properties. In addition, fatty acid oxidation yields more energy when compared to carbohydrates.